One subsystem of RECON4_modified (SysBioChalmers/EnzymeConstrained_humanModels), a genome-scale metabolic model of an organism or community that the file does not name: 22 reactions and 10 genes.

1. HMR_1174, EC 2.3.1.16, 1.1.1.211
   3-oxo-10(R)-hydroxy-octadeca-(6E,8E,12Z)-trienoate + CoA -> 8(R)-hydroxy-hexadeca-(4E,6E,10Z)-trienoate + acetyl-CoA  (mitochondria)
   Genes: HADHA or HADHB or ACAA2

2. HMR_1175, EC 1.3.3.6
   8(R)-hydroxy-hexadeca-(4E,6E,10Z)-trienoate + O2 -> 8(R)-hydroxy-hexadeca-(2E,4E,6E,10Z)-tetraenoate + H2O2  (mitochondria)
   Genes: ACOX3 or ACOX1

3. HMR_1176, EC 1.3.1.34
   8(R)-hydroxy-hexadeca-(2E,4E,6E,10Z)-tetraenoate + H+ + NADPH -> 8(R)-hydroxy-hexadeca-(2E,6E,10Z)-trienoate + NADP+  (mitochondria)
   Genes: DECR1 or DECR2

4. HMR_1177, EC 4.2.1.17
   8(R)-hydroxy-hexadeca-(2E,6E,10Z)-trienoate + H2O -> 3(S),8(R)-dihydroxy-(6E,10Z)-hexadecadienoate  (mitochondria)
   Genes: HADHA or ECHS1

5. HMR_1178, EC 1.1.1.35, 1.1.1.211
   3(S),8(R)-dihydroxy-(6E,10Z)-hexadecadienoate + NAD+ -> 3-oxo-8(R)-hydroxy-hexadeca-(6E,10Z)-dienoate + H+ + NADH  (mitochondria)
   Genes: HSD17B10 or HADHA or HADH

6. HMR_1179, EC 2.3.1.16, 1.1.1.211
   3-oxo-8(R)-hydroxy-hexadeca-(6E,10Z)-dienoate + CoA -> 6(R)-hydroxy-tetradeca-(4E,8Z)-dienoate + acetyl-CoA  (mitochondria)
   Genes: HADHA or HADHB or ACAA2

7. HMR_1180, EC 1.3.3.6
   6(R)-hydroxy-tetradeca-(4E,8Z)-dienoate + O2 -> 6(R)-hydroxy-tetradeca-(2E,4E,8Z)-trienoate + H2O2  (mitochondria)
   Genes: ACOX3 or ACOX1

8. HMR_1181, EC 1.3.1.34
   6(R)-hydroxy-tetradeca-(2E,4E,8Z)-trienoate + H+ + NADPH <-> 6(R)-hydroxy-tetradeca-(2E,8Z)-dienoate + NADP+  (mitochondria)
   Genes: DECR1 or DECR2

9. HMR_1182, EC 4.2.1.17
   6(R)-hydroxy-tetradeca-(2E,8Z)-dienoate + H2O -> 3(S),6(R)-dihydroxy-tetradec-(8Z)-enoate  (mitochondria)
   Genes: HADHA or ECHS1

10. HMR_1183, EC 1.1.1.35, 1.1.1.211
   3(S),6(R)-dihydroxy-tetradec-(8Z)-enoate + NAD+ -> 3-oxo-6(R)-hydroxy-tetradec-8-cis-enoate + H+ + NADH  (mitochondria)
   Genes: HSD17B10 or HADHA or HADH

11. HMR_1184, EC 2.3.1.16, 1.1.1.211
   3-oxo-6(R)-hydroxy-tetradec-8-cis-enoate + CoA -> 4(R)-hydroxy-dodec-(6Z)-enoate + acetyl-CoA  (mitochondria)
   Genes: HADHA or HADHB or ACAA2

12. HMR_1221, EC 2.3.1.16, 1.1.1.211
   3-oxo-8(S)-hydroxy-hexadeca-(6E,10Z)-dienoate + CoA <-> 6(S)-hydroxy-tetradeca-(4E,8Z)-dienoate + acetyl-CoA  (mitochondria)
   Genes: HADHA or HADHB or ACAA2

13. HMR_1223, EC 1.3.3.6
   6(S)-hydroxy-tetradeca-(4E,8Z)-dienoate + O2 -> 6(S)-hydroxy-tetradeca-(2E,4E,8Z)-trienoate + H2O2  (mitochondria)
   Genes: ACOX3 or ACOX1

14. HMR_1222, EC 1.3.1.34
   6(S)-hydroxy-tetradeca-(2E,4E,8Z)-trienoate + H+ + NADPH <-> 6(S)-hydroxy-tetradeca-(2E,8Z)-dienoate + NADP+  (mitochondria)
   Genes: DECR1 or DECR2

15. HMR_1224, EC 4.2.1.17
   6(S)-hydroxy-tetradeca-(2E,8Z)-dienoate + H2O -> 3(S),6(S)-dihydroxy-tetradec-(8Z)-enoate  (mitochondria)
   Genes: HADHA or ECHS1

16. HMR_1225, EC 1.1.1.35, 1.1.1.211
   3(S),6(S)-dihydroxy-tetradec-(8Z)-enoate + NAD+ -> 3-oxo-6(S)-hydroxy-tetradec-(8Z)-enoate + H+ + NADH  (mitochondria)
   Genes: HSD17B10 or HADHA or HADH

17. HMR_1226, EC 2.3.1.16, 1.1.1.211
   3-oxo-6(S)-hydroxy-tetradec-(8Z)-enoate + CoA -> 4(S)-hydroxy-dodec-(6Z)-enoate + acetyl-CoA  (mitochondria)
   Genes: HADHA or HADHB or ACAA2

18. HMR_1216, EC 2.3.1.16, 1.1.1.211
   3-oxo-10(S)-hydroxy-octadeca-(6E,8E,12Z)-trienoate + CoA -> 8(S)-hydroxy-hexadeca-(4E,6E,10Z)-trienoate + acetyl-CoA  (mitochondria)
   Genes: HADHA or HADHB or ACAA2

19. HMR_1217, EC 1.3.3.6
   8(S)-hydroxy-hexadeca-(4E,6E,10Z)-trienoate + O2 -> 8(S)-hydroxy-hexadeca-(2E,4E,6E,10Z)-tetraenoate + H2O2  (mitochondria)
   Genes: ACOX3 or ACOX1

20. HMR_1218, EC 1.3.1.34
   8(S)-hydroxy-hexadeca-(2E,4E,6E,10Z)-tetraenoate + H+ + NADPH -> 8(S)-hydroxy-hexadeca-(2E,6E,10Z)-trienoate + NADP+  (mitochondria)
   Genes: DECR1 or DECR2

21. HMR_1219, EC 4.2.1.17
   3(S),8(S)-dihydroxy-(6E,10Z)-hexadecadienoate <-> 8(S)-hydroxy-hexadeca-(2E,6E,10Z)-trienoate + H2O  (mitochondria)
   Genes: HADHA or ECHS1

22. HMR_1220, EC 1.1.1.35, 1.1.1.211
   3(S),8(S)-dihydroxy-(6E,10Z)-hexadecadienoate + NAD+ <-> 3-oxo-8(S)-hydroxy-hexadeca-(6E,10Z)-dienoate + H+ + NADH  (mitochondria)
   Genes: HSD17B10 or HADHA or HADH

Genes: HADHA, HADHB, ACAA2, ACOX3, ACOX1, DECR1, DECR2, ECHS1, HSD17B10, HADH

Subsystem: Beta oxidation of poly-unsaturated fatty acids (mitochondrial)